A KEGG organism pathway
Organism: Paenibacillus polygoni (Prokaryotes > Bacteria > Bacilli > Paenibacillus) (part 5 of 7)
Derived from the reference map by orthology, which does not show that the pathway is active here.

[Further reactions]
- 1-Acyl-sn-glycerol 3-phosphate <=> Phosphatidate. Phosphatidate + CoA <=> 1-Acyl-sn-glycerol 3-phosphate + Acyl-CoA (R02241, EC 2.3.1.51). Catalysed by 1-acyl-sn-glycerol-3-phosphate acyltransferase: QPK24_16360.
- 2,5-Dioxopentanoate <=> 2-Oxoglutarate. 2,5-Dioxopentanoate + NADP+ + H2O <=> 2-Oxoglutarate + NADPH + H+ (R00264, EC 1.2.1.3). Catalysed by aldehyde dehydrogenase (NAD+): QPK24_13740, QPK24_22165.
- alpha-D-Glucose 6-phosphate <=> D-Glucose 1-phosphate. D-Glucose 1-phosphate <=> alpha-D-Glucose 6-phosphate (R00959, EC 5.4.2.2). Catalysed by phosphoglucomutase: QPK24_21795.
- Dihydrolipoylprotein <=> Enzyme N6-(dihydrolipoyl)lysine. Dihydrolipoylprotein + Lipoyl-carrier protein E2 <=> Glycine cleavage system H + Enzyme N6-(dihydrolipoyl)lysine (R12432, EC 2.3.1.204). Catalysed by lipoyl-[GcvH]:protein N-lipoyltransferase: QPK24_02855.
- L-Arogenate <=> L-Phenylalanine. L-Arogenate <=> L-Phenylalanine + H2O + CO2 (R00691, EC 4.2.1.51). Catalysed by prephenate dehydratase: pheA.
- L-Glutamate 5-semialdehyde <=> L-Glutamate. L-Glutamate 5-semialdehyde + NADP+ + H2O <=> L-Glutamate + NADPH + H+ (R13148, EC 1.2.1.88). Catalysed by 1-pyrroline-5-carboxylate dehydrogenase: pruA (QPK24_04720).
- gamma-L-Glutamyl-L-cysteine <=> Glutathione. ATP + gamma-L-Glutamyl-L-cysteine + Glycine <=> ADP + Orthophosphate + Glutathione (R00497, EC 6.3.2.3). Catalysed by glutamate---cysteine ligase / glutathione synthase: gshAB.
- Nitrate <=> Nitrite. Nitrate + Hydroquinone <=> Nitrite + Quinone + H2O (R09497, EC 1.7.5.1). Catalysed by nitrate reductase / nitrite oxidoreductase, alpha subunit: QPK24_06165; nitrate reductase / nitrite oxidoreductase, beta subunit: narH; nitrate reductase gamma subunit: narI.
- Starch <=> D-Glucose 1-phosphate. Starch + Orthophosphate <=> Amylose + D-Glucose 1-phosphate (R02111, EC 2.4.1.1). Catalysed by pullulanase: pulA (QPK24_18575).
- D-Glucose 1-phosphate <=> D-Glucose 6-phosphate (R08639, EC 5.4.2.2). Catalysed by phosphoglucomutase: QPK24_21795.
- UDP-N-acetyl-alpha-D-glucosamine <=> UDP-N-acetyl-D-mannosamine (R00420, EC 5.1.3.14). Catalysed by UDP-N-acetylglucosamine 2-epimerase (non-hydrolysing): wecB (QPK24_08760), wecB (QPK24_19545), wecB (QPK24_21900).
- Hexadecanoic acid <=> Palmitoyl-CoA. ATP + Hexadecanoic acid + CoA <=> AMP + Palmitoyl-CoA + Diphosphate (R01280, EC 6.2.1.3). Catalysed by long-chain-fatty-acid---CoA ligase: QPK24_14230.
- D-Ribose 5-phosphate <=> 5-Phospho-alpha-D-ribose 1-diphosphate. ATP + D-Ribose 5-phosphate <=> AMP + 5-Phospho-alpha-D-ribose 1-diphosphate (R01049, EC 2.7.6.1). Catalysed by ribose-phosphate pyrophosphokinase: QPK24_00205, QPK24_00790.
- D-Ribose 5-phosphate + D-Glyceraldehyde 3-phosphate + L-Glutamine <=> Pyridoxal phosphate. D-Ribose 5-phosphate + D-Glyceraldehyde 3-phosphate + L-Glutamine <=> Pyridoxal phosphate + L-Glutamate + 3 H2O + Orthophosphate (R10089, EC 4.3.3.6). Catalysed by pyridoxal 5'-phosphate synthase pdxS subunit: pdxS (QPK24_00425); pyridoxal 5'-phosphate synthase pdxT subunit: pdxT (QPK24_00430).
- 2-Oxoadipate <=> Glutaryl-CoA. 2-Oxoadipate + CoA + NAD+ <=> Glutaryl-CoA + CO2 + NADH + H+ (R01933, EC 1.2.1.-). Catalysed by dihydrolipoyl dehydrogenase: lpdA; 2-oxoglutarate dehydrogenase E2 component (dihydrolipoamide succinyltransferase): odhB.
- 4,4'-Diaponeurosporenic acid <=> Glucosyl-4,4'-diaponeurosporenoate (R07655, EC 2.4.1.-). Catalysed by 4,4'-diaponeurosporenoate glycosyltransferase: QPK24_14580.
- Glucosyl-4,4'-diaponeurosporenoate <=> Staphyloxanthin (R07656, EC 2.3.1.-). Catalysed by glycosyl-4,4'-diaponeurosporenoate acyltransferase: QPK24_14575.
- Malonyl-[acyl-carrier protein] + Hexadecanoyl-[acp] <=> 3-Oxostearoyl-[acp]. Hexadecanoyl-[acp] + Malonyl-[acyl-carrier protein] <=> 3-Oxostearoyl-[acp] + Acyl-carrier protein + CO2 (R07762, EC 2.3.1.179). Catalysed by 3-oxoacyl-[acyl-carrier-protein] synthase II: fabF.
- 3-Oxostearoyl-[acp] <=> (3R)-3-Hydroxyoctadecanoyl-[acyl-carrier protein]. 3-Oxostearoyl-[acp] + NADPH + H+ <=> (3R)-3-Hydroxyoctadecanoyl-[acyl-carrier protein] + NADP+ (R07763, EC 1.1.1.100). Catalysed by 3-oxoacyl-[acyl-carrier protein] reductase: fabG, QPK24_09260, QPK24_19935.
- (3R)-3-Hydroxyoctadecanoyl-[acyl-carrier protein] <=> (2E)-Octadecenoyl-[acp]. (3R)-3-Hydroxyoctadecanoyl-[acyl-carrier protein] <=> (2E)-Octadecenoyl-[acp] + H2O (R07764, EC 2.3.1.-, 4.2.1.-). Catalysed by 3-hydroxyacyl-[acyl-carrier-protein] dehydratase: QPK24_11250, fabZ.
- (2E)-Octadecenoyl-[acp] <=> Octadecanoyl-[acyl-carrier protein]. (2E)-Octadecenoyl-[acp] + NADH + H+ <=> Octadecanoyl-[acyl-carrier protein] + NAD+ (R07765, EC 1.3.1.9). Catalysed by enoyl-[acyl-carrier protein] reductase II: QPK24_13670.
- Octanoic acid <=> [Lipoyl-carrier protein E2]-N6-octanoyl-L-lysine. ATP + Octanoic acid + Lipoyl-carrier protein E2 <=> [Lipoyl-carrier protein E2]-N6-octanoyl-L-lysine + AMP + Diphosphate (R12429, EC 6.3.1.20). Catalysed by lipoate---protein ligase: QPK24_05680.
- Retinol <=> Retinal. Retinol + NAD+ <=> Retinal + NADH + H+ (R02124, EC 1.1.1.1). Catalysed by S-(hydroxymethyl)glutathione dehydrogenase / alcohol dehydrogenase: QPK24_15130.
- CoA <=> Acyl-carrier protein. CoA + Apo-[acyl-carrier protein] <=> Adenosine 3',5'-bisphosphate + Acyl-carrier protein (R01625, EC 2.7.8.7, 2.7.8.-). Catalysed by holo-[acyl-carrier protein] synthase: acpS (QPK24_02805); 4'-phosphopantetheinyl transferase: QPK24_15235.
- Acetoacetyl-CoA <=> (S)-3-Hydroxybutanoyl-CoA. (S)-3-Hydroxybutanoyl-CoA + NADP+ <=> Acetoacetyl-CoA + NADPH + H+ (R01976, EC 1.1.1.157). Catalysed by 3-hydroxybutyryl-CoA dehydrogenase: QPK24_16040.
- Crotonoyl-CoA <=> Butanoyl-CoA. Butanoyl-CoA + NAD+ <=> Crotonoyl-CoA + NADH + H+ (R01171, EC 1.3.1.44). Catalysed by enoyl-[acyl-carrier protein] reductase / trans-2-enoyl-CoA reductase (NAD+): QPK24_18555.
- Propanoyl-CoA <=> Propanoyl phosphate. Propanoyl-CoA + Orthophosphate <=> Propanoyl phosphate + CoA (R00921, EC 2.3.1.8). Catalysed by putative phosphotransacetylase: QPK24_09325.
- Propanoyl-CoA <=> 2-Methylacetoacetyl-CoA. Propanoyl-CoA + Acetyl-CoA <=> CoA + 2-Methylacetoacetyl-CoA (R00927, EC 2.3.1.16). Catalysed by acetyl-CoA acyltransferase: QPK24_14240.
- Propanoyl-CoA <=> Enzyme N6-(S-propyldihydrolipoyl)lysine. Propanoyl-CoA + Enzyme N6-(dihydrolipoyl)lysine <=> CoA + Enzyme N6-(S-propyldihydrolipoyl)lysine (R10998, EC 2.3.1.168). Catalysed by 2-oxoisovalerate dehydrogenase E2 component (dihydrolipoyl transacylase): QPK24_16630.
- Fumarate <=> L-Aspartate. L-Aspartate <=> Fumarate + Ammonia (R00490, EC 4.3.1.1). Catalysed by aspartate ammonia-lyase: QPK24_04725.
- L-Glutamate <=> L-Glutamine. L-Glutamine + H2O <=> L-Glutamate + Ammonia (R00256, EC 3.5.1.2, 6.3.5.5). Catalysed by glutaminase: glsA (QPK24_10575); carbamoyl-phosphate synthase large subunit: carB; carbamoyl-phosphate synthase small subunit: carA; phosphoribosylformylglycinamidine synthase subunit PurQ / glutaminase: purQ.
- 2-Oxoglutaramate <=> 2-Oxoglutarate. 2-Oxoglutaramate + H2O <=> 2-Oxoglutarate + Ammonia (R00269, EC 3.5.1.3). Catalysed by omega-amidase: QPK24_15970.
- L-Glutamate <=> D-Glutamate (R00260, EC 5.1.1.3). Catalysed by glutamate racemase: racE (QPK24_08020).
- 2-Oxoglutarate <=> L-Glutamate. 2 L-Glutamate + NADP+ <=> L-Glutamine + 2-Oxoglutarate + NADPH + H+ (R00114, EC 1.4.1.13). Catalysed by glutamate synthase (NADPH) large chain: gltB; glutamate synthase (NADPH) small chain: QPK24_15415.
- L-Glutamate <=> (S)-1-Pyrroline-5-carboxylate. (S)-1-Pyrroline-5-carboxylate + NAD+ + 2 H2O <=> L-Glutamate + NADH + H+ (R00707, EC 1.2.1.88). Catalysed by 1-pyrroline-5-carboxylate dehydrogenase: pruA.
- L-erythro-4-Hydroxyglutamate <=> L-1-Pyrroline-3-hydroxy-5-carboxylate. L-1-Pyrroline-3-hydroxy-5-carboxylate + NAD+ + 2 H2O <=> L-erythro-4-Hydroxyglutamate + NADH + H+ (R04444, EC 1.2.1.88). Catalysed by 1-pyrroline-5-carboxylate dehydrogenase: pruA.
- L-erythro-4-Hydroxyglutamate <=> L-1-Pyrroline-3-hydroxy-5-carboxylate. L-1-Pyrroline-3-hydroxy-5-carboxylate + NADP+ + 2 H2O <=> L-erythro-4-Hydroxyglutamate + NADPH + H+ (R04445, EC 1.2.1.88). Catalysed by 1-pyrroline-5-carboxylate dehydrogenase: pruA.
- L-erythro-4-Hydroxyglutamate <=> L-4-Hydroxyglutamate semialdehyde. L-erythro-4-Hydroxyglutamate + NADH + H+ <=> L-4-Hydroxyglutamate semialdehyde + NAD+ + H2O (R05051, EC 1.2.1.88). Catalysed by 1-pyrroline-5-carboxylate dehydrogenase: pruA.
- Pyridoxine <=> Pyridoxine phosphate. ATP + Pyridoxine <=> ADP + Pyridoxine phosphate (R01909, EC 2.7.1.35). Catalysed by pyridoxine kinase: pdxK (QPK24_10040).
- Ammonia <=> Hydroxylamine. Ammonia + NAD+ + H2O <=> Hydroxylamine + NADH + H+ (R00143, EC 1.7.99.1). Catalysed by hydroxylamine reductase: hcp (QPK24_03380).
- Acetate <=> Acetyl adenylate. ATP + Acetate <=> Diphosphate + Acetyl adenylate (R00316, EC 6.2.1.1). Catalysed by acetyl-CoA synthetase: QPK24_04105, acsA.
- Acetyl adenylate <=> Acetyl-CoA. Acetyl adenylate + CoA <=> AMP + Acetyl-CoA (R00236, EC 6.2.1.1). Catalysed by acetyl-CoA synthetase: QPK24_04105, acsA.
- Acetaldehyde <=> Acetate. Acetaldehyde + NAD+ + H2O <=> Acetate + NADH + H+ (R00710, EC 1.2.1.3). Catalysed by aldehyde dehydrogenase (NAD+): QPK24_13740, QPK24_22165.
- alpha-D-Ribose 1,2-cyclic phosphate 5-phosphate <=> D-Ribose 1,5-bisphosphate. alpha-D-Ribose 1,2-cyclic phosphate 5-phosphate + H2O <=> D-Ribose 1,5-bisphosphate (R10205, EC 3.1.4.55). Catalysed by phosphoribosyl 1,2-cyclic phosphate phosphodiesterase: QPK24_05630.
- (S)-Lactate <=> Lactoyl-CoA. Lactoyl-CoA + Propanoate <=> (S)-Lactate + Propanoyl-CoA (R01449, EC 2.8.3.1). Catalysed by propionate CoA-transferase: QPK24_13660.
- Pyruvate <=> Acetyl-CoA. Acetyl-CoA + Formate <=> CoA + Pyruvate (R00212, EC 2.3.1.54). Catalysed by formate C-acetyltransferase: pflB (QPK24_16930).
- Pyruvate <=> (S)-Lactate. (S)-Lactate + NAD+ <=> Pyruvate + NADH + H+ (R00703, EC 1.1.1.27). Catalysed by L-lactate dehydrogenase: QPK24_02155, QPK24_19585.
- Pyruvate <=> L-Cysteine. L-Cysteine + H2O <=> Hydrogen sulfide + Pyruvate + Ammonia (R00782, EC 4.4.1.13). Catalysed by cysteine-S-conjugate beta-lyase: QPK24_07265; cysteine-S-conjugate beta-lyase: QPK24_06915.
- L-Cystine <=> Thiocysteine. L-Cystine + H2O <=> Pyruvate + Ammonia + Thiocysteine (R02408, EC 4.4.1.13). Catalysed by cysteine-S-conjugate beta-lyase: QPK24_07265; cysteine-S-conjugate beta-lyase: QPK24_06915.
- D-Alanine <=> D-Alanyl-D-alanine. ATP + 2 D-Alanine <=> ADP + Orthophosphate + D-Alanyl-D-alanine (R01150, EC 6.3.2.4). Catalysed by D-alanine-D-alanine ligase: QPK24_02895, QPK24_12870.
- Pyruvate <=> Mercaptopyruvate. Mercaptopyruvate + Thioredoxin <=> Hydrogen sulfide + Pyruvate + Thioredoxin disulfide (R03105, EC 2.8.1.2). Catalysed by thiosulfate/3-mercaptopyruvate sulfurtransferase: QPK24_18525.
- Pyruvate <=> Acetate. Pyruvate + Ubiquinone + H2O <=> Acetate + Ubiquinol + CO2 (R03145, EC 1.2.5.1). Catalysed by pyruvate dehydrogenase (quinone): poxB (QPK24_11865).
- L-Cysteine + [Enzyme]-cysteine <=> [Enzyme]-S-sulfanylcysteine. [Enzyme]-cysteine + L-Cysteine <=> [Enzyme]-S-sulfanylcysteine + L-Alanine (R07460, EC 2.8.1.7). Catalysed by cysteine desulfurase: QPK24_17995, QPK24_18820.
- Phosphoenolpyruvate <=> Pyruvate. Nucleoside triphosphate + Pyruvate <=> NDP + Phosphoenolpyruvate (R02320, EC 2.7.1.40). Catalysed by pyruvate kinase: pyk.
- Oxaloacetate <=> L-Aspartate. L-Aspartate + H2O + Oxygen <=> Oxaloacetate + Ammonia + Hydrogen peroxide (R00357, EC 1.4.3.16). Catalysed by L-aspartate oxidase: nadB.
- L-Threonine O-3-phosphate <=> D-1-Aminopropan-2-ol O-phosphate. L-Threonine O-3-phosphate <=> D-1-Aminopropan-2-ol O-phosphate + CO2 (R06530, EC 4.1.1.81). Catalysed by threonine-phosphate decarboxylase: cobD (QPK24_05685).
- 2-Oxoglutarate <=> Succinyl-CoA. 2-Oxoglutarate + CoA + NAD+ <=> Succinyl-CoA + CO2 + NADH + H+ (R08549, EC 1.2.1.105). Catalysed by 2-oxoglutarate dehydrogenase E1 component: QPK24_06945; dihydrolipoyl dehydrogenase: lpdA; 2-oxoglutarate dehydrogenase E2 component (dihydrolipoamide succinyltransferase): odhB.
- D-Glutamate <=> D-Glutamine. D-Glutamine + H2O <=> D-Glutamate + Ammonia (R01579, EC 3.5.1.2). Catalysed by glutaminase: glsA; phosphoribosylformylglycinamidine synthase subunit PurQ / glutaminase: purQ.
- 5'-Methylthioadenosine <=> 5'-S-Methyl-5'-thioinosine. 5'-Methylthioadenosine + H2O <=> 5'-S-Methyl-5'-thioinosine + Ammonia (R09660, EC 3.5.4.31). Catalysed by 5-methylthioadenosine/S-adenosylhomocysteine deaminase: QPK24_15035, QPK24_16060, QPK24_22240.
- 2-Hydroxy-6-oxoocta-2,4,7-trienoate <=> 3-Vinylcatechol. 3-Vinylcatechol + Oxygen <=> 2-Hydroxy-6-oxoocta-2,4,7-trienoate (R05404, EC 1.13.11.2). Catalysed by catechol 2,3-dioxygenase: QPK24_05180.
- (S)-Methylmalonate semialdehyde <=> Propanoyl-CoA. (S)-Methylmalonate semialdehyde + CoA + NAD+ <=> Propanoyl-CoA + CO2 + NADH + H+ (R00935, EC 1.2.1.27). Catalysed by malonate-semialdehyde dehydrogenase (acetylating) / methylmalonate-semialdehyde dehydrogenase: QPK24_11450.
- (S)-Methylmalonate semialdehyde <=> Methylmalonate. (S)-Methylmalonate semialdehyde + NAD+ + H2O <=> Methylmalonate + NADH + H+ (R03869, EC 1.2.1.3). Catalysed by aldehyde dehydrogenase (NAD+): QPK24_13740, QPK24_22165.
- 2-Methylpropanoyl-CoA <=> [Dihydrolipoyllysine-residue (2-methylpropanoyl)transferase] S-(2-methylpropanoyl)dihydrolipoyllysine. 2-Methylpropanoyl-CoA + Enzyme N6-(dihydrolipoyl)lysine <=> CoA + [Dihydrolipoyllysine-residue (2-methylpropanoyl)transferase] S-(2-methylpropanoyl)dihydrolipoyllysine (R02662, EC 2.3.1.168). Catalysed by 2-oxoisovalerate dehydrogenase E2 component (dihydrolipoyl transacylase): QPK24_16630.
- 2-Phenylacetamide <=> Phenylacetic acid. 2-Phenylacetamide + H2O <=> Phenylacetic acid + Ammonia (R02540, EC 3.5.1.4). Catalysed by amidase: QPK24_10825, QPK24_15230.
- 4-Hydroxyphenylacetate <=> 3,4-Dihydroxyphenylacetate. 4-Hydroxyphenylacetate + Oxygen + NADH + H+ <=> 3,4-Dihydroxyphenylacetate + NAD+ + H2O (R02698, EC 1.14.14.9). Catalysed by 4-hydroxyphenylacetate 3-monooxygenase: QPK24_15835.
- Mandelonitrile <=> Prunasin. Prunasin + H2O <=> Mandelonitrile + D-Glucose (R02558, EC 3.2.1.21). Catalysed by beta-glucosidase: QPK24_01210, QPK24_22265; beta-glucosidase: QPK24_20655.
- Prunasin <=> Amygdalin. Prunasin + D-Glucose <=> Amygdalin + H2O (R02985, EC 3.2.1.21). Catalysed by beta-glucosidase: QPK24_01210, QPK24_22265; beta-glucosidase: QPK24_20655.
- Quercetin <=> Isoquercitrin. Isoquercitrin + H2O <=> Quercetin + beta-D-Glucose (R13065, EC 3.2.1.21). Catalysed by beta-glucosidase: QPK24_01210, QPK24_22265; beta-glucosidase: QPK24_20655.
- 4-Hydroxy-3-methoxy-benzaldehyde <=> Vanillate. 4-Hydroxy-3-methoxy-benzaldehyde + NAD+ + H2O <=> Vanillate + NADH + H+ (R05699, EC 1.2.1.67). Catalysed by vanillin dehydrogenase: QPK24_13500.
- Itaconate <=> Itaconyl-CoA. ATP + Itaconate + CoA <=> ADP + Orthophosphate + Itaconyl-CoA (R02404, EC 6.2.1.5). Catalysed by succinyl-CoA synthetase alpha subunit: sucD; succinyl-CoA synthetase beta subunit: sucC.
- Glycerone phosphate <=> Methylglyoxal. Glycerone phosphate <=> Methylglyoxal + Orthophosphate (R01016, EC 4.2.3.3). Catalysed by methylglyoxal synthase: mgsA (QPK24_16110).
- 2-Deoxy-5-keto-D-gluconic acid 6-phosphate <=> 2-Deoxy-5-keto-D-gluconic acid. 2-Deoxy-5-keto-D-gluconic acid + ATP <=> 2-Deoxy-5-keto-D-gluconic acid 6-phosphate + ADP (R05661, EC 2.7.1.92). Catalysed by 5-dehydro-2-deoxygluconokinase: iolC (QPK24_11445).
- D-Ribulose 5-phosphate <=> D-Ribulose. ATP + D-Ribulose <=> ADP + D-Ribulose 5-phosphate (R01526, EC 2.7.1.16). Catalysed by ribulokinase: QPK24_03690.
- GTP <=> Guanosine 3'-diphosphate 5'-triphosphate. ATP + GTP <=> AMP + Guanosine 3'-diphosphate 5'-triphosphate (R00429, EC 2.7.6.5). Catalysed by GTP diphosphokinase / guanosine-3',5'-bis(diphosphate) 3'-diphosphatase: QPK24_18925; GTP pyrophosphokinase: QPK24_08270, QPK24_10180.
- Guanosine 3'-diphosphate 5'-triphosphate <=> Guanosine 3',5'-bis(diphosphate). Guanosine 3'-diphosphate 5'-triphosphate + H2O <=> Guanosine 3',5'-bis(diphosphate) + Orthophosphate (R03409, EC 3.6.1.11, 3.6.1.40). Catalysed by exopolyphosphatase / guanosine-5'-triphosphate,3'-diphosphate pyrophosphatase: QPK24_19880.
- Guanosine 3',5'-bis(diphosphate) <=> GDP. Guanosine 3',5'-bis(diphosphate) + H2O <=> GDP + Diphosphate (R00336, EC 3.1.7.2). Catalysed by GTP diphosphokinase / guanosine-3',5'-bis(diphosphate) 3'-diphosphatase: QPK24_18925.
- GDP <=> GTP. GTP + Pyruvate <=> GDP + Phosphoenolpyruvate (R00430, EC 2.7.1.40). Catalysed by pyruvate kinase: pyk.
- Guanine <=> GMP. GMP + Diphosphate <=> Guanine + 5-Phospho-alpha-D-ribose 1-diphosphate (R01229, EC 2.4.2.22, 2.4.2.8). Catalysed by hypoxanthine phosphoribosyltransferase: hpt (QPK24_00300); xanthine phosphoribosyltransferase: QPK24_02455, QPK24_08315.
- Xanthine <=> Xanthosine 5'-phosphate. Xanthosine 5'-phosphate + Diphosphate <=> Xanthine + 5-Phospho-alpha-D-ribose 1-diphosphate (R02142, EC 2.4.2.22, 2.4.2.8). Catalysed by hypoxanthine phosphoribosyltransferase: hpt; xanthine phosphoribosyltransferase: QPK24_02455, QPK24_08315.
- Xanthosine 5'-phosphate <=> Xanthosine. Xanthosine 5'-phosphate + H2O <=> Xanthosine + Orthophosphate (R02719, EC 3.1.3.5). Catalysed by 5'-nucleotidase / UDP-sugar diphosphatase: QPK24_05015.
- Xanthosine <=> Xanthine. Xanthosine + Orthophosphate <=> Xanthine + alpha-D-Ribose 1-phosphate (R02297, EC 2.4.2.1). Catalysed by purine-nucleoside phosphorylase: QPK24_16565, QPK24_16570; purine-nucleoside phosphorylase: deoD.
- dGTP <=> dGMP. dGTP + H2O <=> dGMP + Diphosphate (R01855, EC 3.6.1.-). Catalysed by XTP/dITP diphosphohydrolase: QPK24_19355.
- dGTP <=> Deoxyguanosine. dGTP + H2O <=> Deoxyguanosine + Triphosphate (R01856, EC 3.1.5.1). Catalysed by dGTPase: dgt (QPK24_05025).
- Deoxyguanosine <=> dGMP. ATP + Deoxyguanosine <=> ADP + dGMP (R01967, EC 2.7.1.113). Catalysed by deoxyguanosine kinase: QPK24_03870.
- Deoxyguanosine <=> dGMP. dGMP + H2O <=> Deoxyguanosine + Orthophosphate (R01968, EC 3.1.3.5). Catalysed by 5'-nucleotidase / UDP-sugar diphosphatase: QPK24_05015.
- Deoxyguanosine <=> Guanine. Deoxyguanosine + Orthophosphate <=> Guanine + 2-Deoxy-D-ribose 1-phosphate (R01969, EC 2.4.2.1). Catalysed by purine-nucleoside phosphorylase: QPK24_16565, QPK24_16570; purine-nucleoside phosphorylase: deoD.
- GTP <=> dGTP. GTP + Formate <=> dGTP + CO2 + H2O (R11633, EC 1.1.98.6). Catalysed by ribonucleoside-triphosphate reductase (formate): QPK24_14675.
- Dihydrofolate <=> Folate. Dihydrofolate + NAD+ <=> Folate + NADH + H+ (R02235, EC 1.5.1.3). Catalysed by dihydrofolate reductase: QPK24_15420.
- Folate <=> Tetrahydrofolate. Tetrahydrofolate + 2 NAD+ <=> Folate + 2 NADH + 2 H+ (R00937, EC 1.5.1.3). Catalysed by dihydrofolate reductase: QPK24_15420.
- Tetrahydrofolate <=> 10-Formyltetrahydrofolate. 10-Formyltetrahydrofolate + H2O <=> Formate + Tetrahydrofolate (R00944, EC 3.5.1.10). Catalysed by formyltetrahydrofolate deformylase: purU (QPK24_05585).
- Folinic acid <=> 5,10-Methenyltetrahydrofolate. ATP + Folinic acid + H+ <=> ADP + Orthophosphate + 5,10-Methenyltetrahydrofolate (R02301, EC 6.3.3.2). Catalysed by 5-formyltetrahydrofolate cyclo-ligase: QPK24_05225.
- Tetrahydrofolate <=> 10-Formyltetrahydrofolate. L-Methionyl-tRNA + 10-Formyltetrahydrofolate <=> Tetrahydrofolate + N-Formylmethionyl-tRNA (R03940, EC 2.1.2.9). Catalysed by methionyl-tRNA formyltransferase: fmt (QPK24_17225).
- Tetrahydrofolate <=> 5,10-Methenyltetrahydrofolate. 5'-Phosphoribosylglycinamide + 5,10-Methenyltetrahydrofolate + H2O <=> 5'-Phosphoribosyl-N-formylglycinamide + Tetrahydrofolate (R04326, EC 2.1.2.2). Catalysed by phosphoribosylglycinamide formyltransferase 1: purN.
- Folate <=> Tetrahydrofolate. Tetrahydrofolate + 2 NADP+ <=> Folate + 2 NADPH + 2 H+ (R00940, EC 1.5.1.3). Catalysed by dihydrofolate reductase: QPK24_15420.
- Dihydrofolate <=> Folate. Dihydrofolate + NADP+ <=> Folate + NADPH + H+ (R02236, EC 1.5.1.3). Catalysed by dihydrofolate reductase: QPK24_15420.
- L-Methionine <=> Methanethiol. O-Acetyl-L-homoserine + Methanethiol <=> L-Methionine + Acetate (R00651, EC 2.5.1.49). Catalysed by O-acetylhomoserine (thiol)-lyase: QPK24_20600.
- Thiosulfate <=> Sulfite. Thiosulfate + Cyanide ion <=> Sulfite + Thiocyanate (R01931, EC 2.8.1.1). Catalysed by thiosulfate/3-mercaptopyruvate sulfurtransferase: QPK24_18525.
- P1,P4-Bis(5'-adenosyl)tetraphosphate <=> ADP. P1,P4-Bis(5'-adenosyl)tetraphosphate + H2O <=> 2 ADP (R00125, EC 3.6.1.41). Catalysed by bis(5'-nucleosyl)-tetraphosphatase (symmetrical): yqeK (QPK24_18360).
- Adenosine <=> Adenine. Adenosine + Orthophosphate <=> Adenine + alpha-D-Ribose 1-phosphate (R01561, EC 2.4.2.1). Catalysed by purine-nucleoside phosphorylase: QPK24_16565, QPK24_16570; purine-nucleoside phosphorylase: deoD; purine-nucleoside/S-methyl-5'-thioadenosine phosphorylase / adenosine deaminase: pgeF.
- AMP <=> Adenine. AMP + Diphosphate <=> Adenine + 5-Phospho-alpha-D-ribose 1-diphosphate (R00190, EC 2.4.2.7). Catalysed by adenine phosphoribosyltransferase: QPK24_18935.
- 3',5'-Cyclic AMP <=> AMP. 3',5'-Cyclic AMP + H2O <=> AMP (R00191, EC 3.1.4.53). Catalysed by 3',5'-cyclic-AMP phosphodiesterase: QPK24_04025.
- dATP <=> dADP. dATP + Pyruvate <=> dADP + Phosphoenolpyruvate (R01138, EC 2.7.1.40). Catalysed by pyruvate kinase: pyk.
- dADP <=> dAMP. ATP + dAMP <=> ADP + dADP (R01547, EC 2.7.4.3). Catalysed by adenylate kinase: QPK24_21060.
- dAMP <=> Deoxyadenosine. dAMP + H2O <=> Deoxyadenosine + Orthophosphate (R02088, EC 3.1.3.5). Catalysed by 5'-nucleotidase / UDP-sugar diphosphatase: QPK24_05015.
- Deoxyadenosine <=> Adenine. Deoxyadenosine + Orthophosphate <=> Adenine + 2-Deoxy-D-ribose 1-phosphate (R02557, EC 2.4.2.1). Catalysed by purine-nucleoside phosphorylase: QPK24_16565, QPK24_16570; purine-nucleoside phosphorylase: deoD.
- dAMP <=> Deoxyadenosine. ATP + Deoxyadenosine <=> ADP + dAMP (R02089, EC 2.7.1.76). Catalysed by deoxyadenosine/deoxycytidine kinase: QPK24_03875.
- ATP <=> dATP. ATP + Formate <=> dATP + CO2 + H2O (R11634, EC 1.1.98.6). Catalysed by ribonucleoside-triphosphate reductase (formate): QPK24_14675.
- Methanesulfonic acid <=> Sulfite. Methanesulfonic acid + Reduced FMN + Oxygen <=> FMN + Sulfite + H2O + Formaldehyde (R10206, EC 1.14.14.34, 1.14.14.5). Catalysed by FMN reductase: ssuE (QPK24_02300); alkanesulfonate monooxygenase: QPK24_04420.
- L-Methionine <=> L-Methionine S-oxide. L-Methionine + Thioredoxin disulfide + H2O <=> L-Methionine S-oxide + Thioredoxin (R02025, EC 1.8.4.14). Catalysed by L-methionine (R)-S-oxide reductase: QPK24_02755.
- Cob(I)yrinate a,c diamide <=> Adenosyl cobyrinate a,c diamide. Cob(I)yrinate a,c diamide + ATP <=> Adenosyl cobyrinate a,c diamide + Triphosphate (R05220, EC 2.5.1.17). Catalysed by cob(I)alamin adenosyltransferase: QPK24_07215.
- 1-(5'-Phosphoribosyl)-5-amino-4-imidazolecarboxamide <=> 5-Amino-4-imidazolecarboxyamide. 1-(5'-Phosphoribosyl)-5-amino-4-imidazolecarboxamide + Diphosphate <=> 5-Amino-4-imidazolecarboxyamide + 5-Phospho-alpha-D-ribose 1-diphosphate (R04378, EC 2.4.2.7). Catalysed by adenine phosphoribosyltransferase: QPK24_18935.
- Hypoxanthine <=> Adenine. Adenine + H2O <=> Hypoxanthine + Ammonia (R01244, EC 3.5.4.2). Catalysed by adenine deaminase: ade (QPK24_08470).
- Hypoxanthine <=> Deoxyinosine. Deoxyinosine + Orthophosphate <=> Hypoxanthine + 2-Deoxy-D-ribose 1-phosphate (R02748, EC 2.4.2.1). Catalysed by purine-nucleoside phosphorylase: QPK24_16565, QPK24_16570; purine-nucleoside phosphorylase: deoD.
- IMP <=> Hypoxanthine. IMP + Diphosphate <=> Hypoxanthine + 5-Phospho-alpha-D-ribose 1-diphosphate (R01132, EC 2.4.2.8). Catalysed by hypoxanthine phosphoribosyltransferase: hpt.
- Dimethylallyl diphosphate <=> tRNA containing 6-isopentenyladenosine. Dimethylallyl diphosphate + tRNA adenine <=> Diphosphate + tRNA containing 6-isopentenyladenosine (R01122, EC 2.5.1.75). Catalysed by tRNA dimethylallyltransferase: miaA (QPK24_15745).
- 3-Methyl-2-oxobutanoic acid <=> [Dihydrolipoyllysine-residue (2-methylpropanoyl)transferase] S-(2-methylpropanoyl)dihydrolipoyllysine. 3-Methyl-2-oxobutanoic acid + Enzyme N6-(lipoyl)lysine <=> [Dihydrolipoyllysine-residue (2-methylpropanoyl)transferase] S-(2-methylpropanoyl)dihydrolipoyllysine + CO2 (R01701, EC 1.2.4.4). Catalysed by 2-oxoisovalerate dehydrogenase E1 component subunit alpha: QPK24_16640; 2-oxoisovalerate dehydrogenase E1 component subunit beta: QPK24_16635.
- 2-Oxobutanoate <=> Propanoyl-CoA. 2 Oxidized ferredoxin + 2-Oxobutanoate + CoA <=> 2 Reduced ferredoxin + Propanoyl-CoA + CO2 + 2 H+ (R01199, EC 1.2.7.1). Catalysed by pyruvate ferredoxin oxidoreductase alpha subunit: QPK24_03390; pyruvate ferredoxin oxidoreductase gamma subunit: QPK24_03385.
- 2-Oxobutanoate <=> Propanoyl-CoA. 2-Oxobutanoate + CoA <=> Propanoyl-CoA + Formate (R06987, EC 2.3.1.54). Catalysed by formate C-acetyltransferase: pflB.
- 2-Oxobutanoate <=> 2-(alpha-Hydroxypropyl)thiamine diphosphate. 2-Oxobutanoate + Thiamin diphosphate <=> 2-(alpha-Hydroxypropyl)thiamine diphosphate + CO2 (R10996, EC 1.2.4.4). Catalysed by 2-oxoisovalerate dehydrogenase E1 component subunit alpha: QPK24_16640; 2-oxoisovalerate dehydrogenase E1 component subunit beta: QPK24_16635.
- 2-(alpha-Hydroxypropyl)thiamine diphosphate <=> Enzyme N6-(S-propyldihydrolipoyl)lysine. 2-(alpha-Hydroxypropyl)thiamine diphosphate + Enzyme N6-(lipoyl)lysine <=> Enzyme N6-(S-propyldihydrolipoyl)lysine + Thiamin diphosphate (R10997, EC 1.2.4.4). Catalysed by 2-oxoisovalerate dehydrogenase E1 component subunit alpha: QPK24_16640; 2-oxoisovalerate dehydrogenase E1 component subunit beta: QPK24_16635.
- (S)-3-Methyl-2-oxopentanoic acid <=> [Dihydrolipoyllysine-residue (2-methylpropanoyl)transferase] S-(2-methylbutanoyl)dihydrolipoyllysine. (S)-3-Methyl-2-oxopentanoic acid + Enzyme N6-(lipoyl)lysine <=> [Dihydrolipoyllysine-residue (2-methylpropanoyl)transferase] S-(2-methylbutanoyl)dihydrolipoyllysine + CO2 (R04225, EC 1.2.4.4). Catalysed by 2-oxoisovalerate dehydrogenase E1 component subunit alpha: QPK24_16640; 2-oxoisovalerate dehydrogenase E1 component subunit beta: QPK24_16635.
- (S)-2-Methylbutanoyl-CoA <=> [Dihydrolipoyllysine-residue (2-methylpropanoyl)transferase] S-(2-methylbutanoyl)dihydrolipoyllysine. (S)-2-Methylbutanoyl-CoA + Enzyme N6-(dihydrolipoyl)lysine <=> CoA + [Dihydrolipoyllysine-residue (2-methylpropanoyl)transferase] S-(2-methylbutanoyl)dihydrolipoyllysine (R03174, EC 2.3.1.168). Catalysed by 2-oxoisovalerate dehydrogenase E2 component (dihydrolipoyl transacylase): QPK24_16630.
- alpha-D-Glucose <=> D-Fructose (R00878, EC 5.3.1.5). Catalysed by xylose isomerase: xylA (QPK24_20565).
- D-Fructose <=> D-Fructose 6-phosphate. ATP + D-Fructose <=> ADP + D-Fructose 6-phosphate (R00760, EC 2.7.1.4). Catalysed by fructokinase: QPK24_07240.
- D-Fructose 1-phosphate <=> Glycerone phosphate. D-Fructose 1-phosphate <=> Glycerone phosphate + D-Glyceraldehyde (R02568, EC 4.1.2.13). Catalysed by fructose-bisphosphate aldolase, class I: QPK24_13785; fructose-bisphosphate aldolase, class II: fba.
- D-Fructose 1-phosphate <=> D-Fructose 1,6-bisphosphate. ATP + D-Fructose 1-phosphate <=> ADP + D-Fructose 1,6-bisphosphate (R13203, EC 2.7.1.56). Catalysed by 1-phosphofructokinase: pfkB (QPK24_09925).
- D-Fructose <=> D-Fructose 1-phosphate. Protein N(pi)-phospho-L-histidine + D-Fructose <=> Protein histidine + D-Fructose 1-phosphate (R03232, EC 2.7.1.202). Catalysed by fructose PTS system EIIBC or EIIC component: QPK24_09930.
- alpha-D-Glucose <=> beta-D-Glucose (R01602, EC 5.1.3.3). Catalysed by aldose 1-epimerase: QPK24_15095, QPK24_20085.
- beta-D-Glucose <=> beta-D-Glucose 6-phosphate. ATP + beta-D-Glucose <=> ADP + beta-D-Glucose 6-phosphate (R01600, EC 2.7.1.2). Catalysed by glucokinase: QPK24_00805, QPK24_06400, QPK24_17025.
- alpha-D-Glucose 6-phosphate <=> alpha-D-Glucose. Protein N(pi)-phospho-L-histidine + D-Glucose <=> Protein histidine + alpha-D-Glucose 6-phosphate (R02738, EC 2.7.1.199). Catalysed by sugar PTS system EIIA component: QPK24_14615; glucose PTS system EIICBA or EIICB component: QPK24_17440, ptsG (QPK24_18660).
- CTP <=> CMP. CTP + H2O <=> CMP + Diphosphate (R00515, EC 3.6.1.-). Catalysed by nucleoside triphosphate pyrophosphatase: QPK24_19185.
- CMP <=> Cytidine. CMP + H2O <=> Cytidine + Orthophosphate (R00511, EC 3.1.3.5). Catalysed by 5'-nucleotidase / UDP-sugar diphosphatase: QPK24_05015.
- Cytidine <=> Uridine. Cytidine + H2O <=> Uridine + Ammonia (R01878, EC 3.5.4.5). Catalysed by cytidine deaminase: QPK24_06320, QPK24_18090.
- Uracil <=> Cytosine. Cytosine + H2O <=> Uracil + Ammonia (R00974, EC 3.5.4.1). Catalysed by cytosine/creatinine deaminase: QPK24_12655.
- Cytidine <=> Cytosine. Cytidine + Orthophosphate <=> Cytosine + alpha-D-Ribose 1-phosphate (R02296, EC 2.4.2.2). Catalysed by pyrimidine-nucleoside phosphorylase: QPK24_16560.
- CMP <=> Cytidine. ATP + Cytidine <=> ADP + CMP (R00513, EC 2.7.1.48). Catalysed by uridine kinase: udk (QPK24_01290).
- CMP <=> Cytidine. UTP + Cytidine <=> UDP + CMP (R00516). Catalysed by uridine kinase: udk.
- CMP <=> Cytidine. GTP + Cytidine <=> GDP + CMP (R00517, EC 2.7.1.48). Catalysed by uridine kinase: udk.
- CMP <=> Cytidine. dATP + Cytidine <=> dADP + CMP (R01548). Catalysed by uridine kinase: udk.
- CMP <=> Cytidine. dGTP + Cytidine <=> dGDP + CMP (R02091). Catalysed by uridine kinase: udk.
- CMP <=> Cytidine. dCTP + Cytidine <=> dCDP + CMP (R02371). Catalysed by uridine kinase: udk.
- CMP <=> Cytidine. dUTP + Cytidine <=> dUDP + CMP (R02372). Catalysed by uridine kinase: udk.
- CDP <=> CMP. ATP + CMP <=> ADP + CDP (R00512, EC 2.7.4.25). Catalysed by CMP/dCMP kinase: cmk (QPK24_16365).
- dUDP <=> dUMP. ATP + dUMP <=> ADP + dUDP (R02098, EC 2.7.4.9). Catalysed by dTMP kinase: tmk.
- dUMP <=> dCMP. dCMP + H2O <=> dUMP + Ammonia (R01663, EC 3.5.4.12). Catalysed by dCMP deaminase: QPK24_18315.
- dUTP <=> UTP. UTP + Formate <=> dUTP + CO2 + H2O (R11635, EC 1.1.98.6). Catalysed by ribonucleoside-triphosphate reductase (formate): QPK24_14675.
- CTP <=> dCTP. CTP + Formate <=> dCTP + CO2 + H2O (R11636, EC 1.1.98.6). Catalysed by ribonucleoside-triphosphate reductase (formate): QPK24_14675.
- L-Serine <=> Dehydroalanine. L-Serine <=> Dehydroalanine + H2O (R00590, EC 4.3.1.17). Catalysed by L-serine dehydratase: sdaAB, sdaAA.
- L-Serine <=> 5,10-Methylenetetrahydromethanopterin. L-Serine + 5,6,7,8-Tetrahydromethanopterin <=> 5,10-Methylenetetrahydromethanopterin + Glycine + H2O (R09099, EC 2.1.2.1). Catalysed by glycine hydroxymethyltransferase: glyA.
- D-Glycerate <=> 2-Hydroxy-3-oxopropanoate. D-Glycerate + NAD+ <=> 2-Hydroxy-3-oxopropanoate + NADH + H+ (R01745, EC 1.1.1.60). Catalysed by 2-hydroxy-3-oxopropionate reductase: garR (QPK24_11695).

The pathway described above: Metabolic pathways - Paenibacillus polygoni
KEGG pathway ppog01100
